GCA_900447045.1 (dienerlab/2026_strain_course): pyrimidine ribonucleosides salvage II
Organism: an organism or community that the file does not name
5 reactions and 2 genes.

1. Cytidine aminohydrolase, EC 3.5.4.5
   H2O + H+ + Cytidine => NH3 + Uridine  (cytosol)
   KEGG R01878; MetaNetX MNXR97039

2. Uridine ribohydrolase, EC 3.2.2.3
   H2O + Uridine <=> Uracil + D-Ribose  (cytosol)
   Genes: UAWH01000005_1_718 or UAWH01000014_1_697
   KEGG R01080; MetaNetX MNXR105161

3. Uridine ribohydrolase, EC 3.2.2.3
   H2O + Uridine <=> Uracil + beta-D-Ribofuranose  (cytosol)
   Genes: UAWH01000005_1_718 or UAWH01000014_1_697

4. Deoxycytidine aminohydrolase, EC 3.5.4.5
   H2O + H+ + Deoxycytidine => NH3 + Deoxyuridine  (cytosol)
   KEGG R02485; MetaNetX MNXR97207

5. 5'-deoxy-5-fluorocytidine aminohydrolase, EC 3.5.4.5
   H2O + H+ + 5'-Deoxy-5-fluorocytidine => NH3 + Doxifluridine  (cytosol)
   KEGG R08221; MetaNetX MNXR111785